A KEGG organism pathway
Organism: Tunicatimonas pelagia (Prokaryotes > Bacteria > Bacteroidota > Tunicatimonas) (part 1 of 3)
Projected from a reference pathway through KEGG orthologs, so not all of it need apply to this organism.

## Reaction sequence 1
(1) Pyruvate <=> (S)-2-Acetolactate. (S)-2-Acetolactate + CO2 <=> 2 Pyruvate (R00226, EC 2.2.1.6). Catalysed by acetolactate synthase I/II/III large subunit: ilvB (P0M28_02440); acetolactate synthase I/III small subunit: ilvN (P0M28_02430).
(2) (S)-2-Acetolactate <=> 3-Hydroxy-3-methyl-2-oxobutanoic acid (R05071, EC 1.1.1.86). Catalysed by ketol-acid reductoisomerase: ilvC (P0M28_02425).
(3) 3-Hydroxy-3-methyl-2-oxobutanoic acid <=> (R)-2,3-Dihydroxy-3-methylbutanoate. (R)-2,3-Dihydroxy-3-methylbutanoate + NADP+ <=> 3-Hydroxy-3-methyl-2-oxobutanoic acid + NADPH + H+ (R04440, EC 1.1.1.86). Catalysed by ketol-acid reductoisomerase: ilvC.
* Alternative to steps 2-3: (S)-2-Acetolactate => (R)-2,3-Dihydroxy-3-methylbutanoate. (R)-2,3-Dihydroxy-3-methylbutanoate + NADP+ <=> (S)-2-Acetolactate + NADPH + H+ (R04439, EC 1.1.1.86). Catalysed by ketol-acid reductoisomerase: ilvC.
(4) (R)-2,3-Dihydroxy-3-methylbutanoate <=> 3-Methyl-2-oxobutanoic acid. (R)-2,3-Dihydroxy-3-methylbutanoate <=> 3-Methyl-2-oxobutanoic acid + H2O (R04441, EC 4.2.1.9). Catalysed by dihydroxy-acid dehydratase: ilvD (P0M28_02445).
(5) 3-Methyl-2-oxobutanoic acid <=> L-Valine. L-Valine + 2-Oxoglutarate <=> 3-Methyl-2-oxobutanoic acid + L-Glutamate (R01214, EC 2.6.1.42). Catalysed by branched-chain amino acid aminotransferase: P0M28_03235, P0M28_14750.
(6) New starting compound: 2-Oxobutanoate <=> (S)-2-Aceto-2-hydroxybutanoate. Pyruvate + 2-Oxobutanoate <=> (S)-2-Aceto-2-hydroxybutanoate + CO2 (R08648, EC 2.2.1.6). Catalysed by acetolactate synthase I/II/III large subunit: ilvB; acetolactate synthase I/III small subunit: ilvN.
(7) (S)-2-Aceto-2-hydroxybutanoate <=> (R)-3-Hydroxy-3-methyl-2-oxopentanoate (R05069, EC 1.1.1.86). Catalysed by ketol-acid reductoisomerase: ilvC.
(8) (R)-3-Hydroxy-3-methyl-2-oxopentanoate <=> (R)-2,3-Dihydroxy-3-methylpentanoate. (R)-2,3-Dihydroxy-3-methylpentanoate + NADP+ <=> (R)-3-Hydroxy-3-methyl-2-oxopentanoate + NADPH + H+ (R05068, EC 1.1.1.86). Catalysed by ketol-acid reductoisomerase: ilvC.
(9) (R)-2,3-Dihydroxy-3-methylpentanoate <=> (S)-3-Methyl-2-oxopentanoic acid. (R)-2,3-Dihydroxy-3-methylpentanoate <=> (S)-3-Methyl-2-oxopentanoic acid + H2O (R05070, EC 4.2.1.9). Catalysed by dihydroxy-acid dehydratase: ilvD.
(10) (S)-3-Methyl-2-oxopentanoic acid <=> L-Isoleucine. L-Isoleucine + 2-Oxoglutarate <=> (S)-3-Methyl-2-oxopentanoic acid + L-Glutamate (R02199, EC 2.6.1.42). Catalysed by branched-chain amino acid aminotransferase: P0M28_03235, P0M28_14750.

## Reaction sequence 2
(1) L-Glutamate <=> L-Glutamyl-tRNA(Glu). tRNA(Glu) + L-Glutamate + ATP <=> L-Glutamyl-tRNA(Glu) + Diphosphate + AMP (R05578, EC 6.1.1.17). Catalysed by glutamyl-tRNA synthetase: gltX (P0M28_13110).
(2) L-Glutamyl-tRNA(Glu) <=> (S)-4-Amino-5-oxopentanoate. L-Glutamyl-tRNA(Glu) + NADPH + H+ <=> (S)-4-Amino-5-oxopentanoate + tRNA(Glu) + NADP+ (R04109, EC 1.2.1.70). Catalysed by glutamyl-tRNA reductase: hemA (P0M28_02125).
(3) (S)-4-Amino-5-oxopentanoate <=> 5-Aminolevulinate. 5-Aminolevulinate <=> (S)-4-Amino-5-oxopentanoate (R02272, EC 5.4.3.8). Catalysed by glutamate-1-semialdehyde 2,1-aminomutase: hemL (P0M28_29300).
(4) 5-Aminolevulinate <=> Porphobilinogen. 2 5-Aminolevulinate <=> Porphobilinogen + 2 H2O (R00036, EC 4.2.1.24). Catalysed by porphobilinogen synthase: hemB (P0M28_17685).
(5) Porphobilinogen <=> Hydroxymethylbilane. 4 Porphobilinogen + H2O <=> Hydroxymethylbilane + 4 Ammonia (R00084, EC 2.5.1.61). Catalysed by hydroxymethylbilane synthase: hemC (P0M28_06990).
(6) Hydroxymethylbilane <=> Uroporphyrinogen III. Hydroxymethylbilane <=> Uroporphyrinogen III + H2O (R03165, EC 4.2.1.75). Catalysed by uroporphyrinogen-III synthase: P0M28_22515.
(7) Uroporphyrinogen III <=> Coproporphyrinogen III. Uroporphyrinogen III <=> Coproporphyrinogen III + 4 CO2 (R03197, EC 4.1.1.37). Catalysed by uroporphyrinogen decarboxylase: hemE (P0M28_09585).
(8) Coproporphyrinogen III <=> Protoporphyrinogen IX. Coproporphyrinogen III + Oxygen <=> Protoporphyrinogen IX + 2 CO2 + 2 H2O (R03220, EC 1.3.3.3). Catalysed by coproporphyrinogen III oxidase: hemF (P0M28_21340). Alternatively: Coproporphyrinogen III + 2 S-Adenosyl-L-methionine <=> Protoporphyrinogen IX + 2 CO2 + 2 L-Methionine + 2 5'-Deoxyadenosine (R06895, EC 1.3.98.3). Catalysed by oxygen-independent coproporphyrinogen III oxidase: hemN (P0M28_19040).
(9) Protoporphyrinogen IX => Protoporphyrin. Protoporphyrinogen IX + 3 Acceptor <=> Protoporphyrin + 3 Reduced acceptor (R12605, EC 1.3.99.-). Catalysed by protoporphyrinogen IX oxidase: P0M28_21405.
(10) Protoporphyrin <=> Heme. Protoporphyrin + Fe2+ <=> Heme + 2 H+ (R00310, EC 4.98.1.1). Catalysed by protoporphyrin/coproporphyrin ferrochelatase: hemH (P0M28_17475).

## Reaction sequence 3
(1) L-Aspartate <=> 4-Phospho-L-aspartate. ATP + L-Aspartate <=> ADP + 4-Phospho-L-aspartate (R00480, EC 2.7.2.4). Catalysed by aspartate kinase: P0M28_24270; bifunctional aspartokinase / homoserine dehydrogenase 1: thrA (P0M28_13710).
(2) 4-Phospho-L-aspartate <=> L-Aspartate 4-semialdehyde. L-Aspartate 4-semialdehyde + Orthophosphate + NADP+ <=> 4-Phospho-L-aspartate + NADPH + H+ (R02291, EC 1.2.1.11). Catalysed by aspartate-semialdehyde dehydrogenase: P0M28_20500.
(3) L-Aspartate 4-semialdehyde <=> (2S,4S)-4-Hydroxy-2,3,4,5-tetrahydrodipicolinate. L-Aspartate 4-semialdehyde + Pyruvate <=> (2S,4S)-4-Hydroxy-2,3,4,5-tetrahydrodipicolinate + H2O (R10147, EC 4.3.3.7). Catalysed by 4-hydroxy-tetrahydrodipicolinate synthase: P0M28_23875, dapA (P0M28_26245), P0M28_29480.
(4) (2S,4S)-4-Hydroxy-2,3,4,5-tetrahydrodipicolinate <=> 2,3,4,5-Tetrahydrodipicolinate. 2,3,4,5-Tetrahydrodipicolinate + NAD+ + H2O <=> (2S,4S)-4-Hydroxy-2,3,4,5-tetrahydrodipicolinate + NADH + H+ (R04198, EC 1.17.1.8). Catalysed by 4-hydroxy-tetrahydrodipicolinate reductase: dapB (P0M28_16250). Alternatively: 2,3,4,5-Tetrahydrodipicolinate + NADP+ + H2O <=> (2S,4S)-4-Hydroxy-2,3,4,5-tetrahydrodipicolinate + NADPH + H+ (R04199, EC 1.17.1.8). Catalysed by 4-hydroxy-tetrahydrodipicolinate reductase: dapB.
(5) 2,3,4,5-Tetrahydrodipicolinate <=> LL-2,6-Diaminoheptanedioate. LL-2,6-Diaminoheptanedioate + 2-Oxoglutarate <=> 2,3,4,5-Tetrahydrodipicolinate + L-Glutamate + H2O (R07613, EC 2.6.1.83). Catalysed by LL-diaminopimelate aminotransferase: P0M28_02280.
(6) LL-2,6-Diaminoheptanedioate <=> meso-2,6-Diaminoheptanedioate (R02735, EC 5.1.1.7). Catalysed by diaminopimelate epimerase: dapF (P0M28_06340).
(7) meso-2,6-Diaminoheptanedioate <=> L-Lysine. meso-2,6-Diaminoheptanedioate <=> L-Lysine + CO2 (R00451, EC 4.1.1.20). Catalysed by diaminopimelate decarboxylase: lysA (P0M28_14135).

## Reaction sequence 4
(1) Chorismate <=> Anthranilate. Chorismate + Ammonia <=> Anthranilate + Pyruvate + H2O (R00985, EC 4.1.3.27). Catalysed by anthranilate synthase component I: P0M28_19330; anthranilate synthase component II: P0M28_13135, P0M28_19315. Alternatively: Chorismate + L-Glutamine <=> Anthranilate + Pyruvate + L-Glutamate (R00986, EC 4.1.3.27). Catalysed by anthranilate synthase component I: P0M28_19330; anthranilate synthase component II: P0M28_13135, P0M28_19315.
(2) Anthranilate <=> N-(5-Phospho-D-ribosyl)anthranilate. N-(5-Phospho-D-ribosyl)anthranilate + Diphosphate <=> Anthranilate + 5-Phospho-alpha-D-ribose 1-diphosphate (R01073, EC 2.4.2.18). Catalysed by anthranilate phosphoribosyltransferase: trpD (P0M28_19305).
(3) N-(5-Phospho-D-ribosyl)anthranilate <=> 1-(2-Carboxyphenylamino)-1-deoxy-D-ribulose 5-phosphate (R03509, EC 5.3.1.24). Catalysed by phosphoribosylanthranilate isomerase: P0M28_06665, P0M28_19275.
(4) 1-(2-Carboxyphenylamino)-1-deoxy-D-ribulose 5-phosphate <=> Indoleglycerol phosphate. 1-(2-Carboxyphenylamino)-1-deoxy-D-ribulose 5-phosphate <=> Indoleglycerol phosphate + CO2 + H2O (R03508, EC 4.1.1.48). Catalysed by indole-3-glycerol phosphate synthase: trpC (P0M28_19280).
(5) Indoleglycerol phosphate <=> L-Tryptophan. L-Serine + Indoleglycerol phosphate <=> L-Tryptophan + D-Glyceraldehyde 3-phosphate + H2O (R02722, EC 4.2.1.20). Catalysed by tryptophan synthase alpha chain: trpA (P0M28_19245); tryptophan synthase beta chain: trpB (P0M28_19210); tryptophan synthase beta chain: P0M28_06080.

## Reaction sequence 5
(1) Acetyl-CoA + Oxaloacetate <=> Citrate. Citrate + CoA <=> Acetyl-CoA + H2O + Oxaloacetate (R00351, EC 2.3.3.1). Catalysed by citrate synthase: P0M28_22395.
(2) Citrate <=> cis-Aconitate. Citrate <=> cis-Aconitate + H2O (R01325, EC 4.2.1.3). Catalysed by aconitate hydratase 2 / 2-methylisocitrate dehydratase: P0M28_28430; aconitate hydratase A / 2-methylisocitrate dehydratase: P0M28_30340.
(3) cis-Aconitate <=> Isocitrate. Isocitrate <=> cis-Aconitate + H2O (R01900, EC 4.2.1.3). Catalysed by aconitate hydratase 2 / 2-methylisocitrate dehydratase: P0M28_28430; aconitate hydratase A / 2-methylisocitrate dehydratase: P0M28_30340.
(4) Isocitrate <=> Glyoxylate. Isocitrate <=> Succinate + Glyoxylate (R00479, EC 4.1.3.1). Catalysed by isocitrate/methylisocitrate lyase: aceA (P0M28_28855).
(5) Acetyl-CoA + Glyoxylate <=> (S)-Malate. (S)-Malate + CoA <=> Acetyl-CoA + H2O + Glyoxylate (R00472, EC 2.3.3.9). Catalysed by malate synthase: aceB (P0M28_28850).
(6) (S)-Malate <=> Oxaloacetate. (S)-Malate + NAD+ <=> Oxaloacetate + NADH + H+ (R00342, EC 1.1.1.37). Catalysed by malate dehydrogenase: mdh (P0M28_25050).

## Reaction sequence 6
(1) L-Aspartate <=> 4-Phospho-L-aspartate. Reaction R00480 (P0M28_24270, thrA), as in step 1 of reaction sequence 3.
(2) 4-Phospho-L-aspartate <=> L-Aspartate 4-semialdehyde. Reaction R02291 (P0M28_20500), as in step 2 of reaction sequence 3.
(3) L-Aspartate 4-semialdehyde <=> L-Homoserine. L-Homoserine + NAD+ <=> L-Aspartate 4-semialdehyde + NADH + H+ (R01773, EC 1.1.1.3). Catalysed by bifunctional aspartokinase / homoserine dehydrogenase 1: thrA. Alternatively: L-Homoserine + NADP+ <=> L-Aspartate 4-semialdehyde + NADPH + H+ (R01775, EC 1.1.1.3). Catalysed by bifunctional aspartokinase / homoserine dehydrogenase 1: thrA.
(4) L-Homoserine <=> O-Phospho-L-homoserine. ATP + L-Homoserine <=> ADP + O-Phospho-L-homoserine (R01771, EC 2.7.1.39). Catalysed by homoserine kinase: P0M28_14965.
(5) O-Phospho-L-homoserine <=> L-Threonine. O-Phospho-L-homoserine + H2O <=> L-Threonine + Orthophosphate (R01466, EC 4.2.3.1). Catalysed by threonine synthase: thrC (P0M28_14970).

## Reaction sequence 7
(1) 3-Methyl-2-oxobutanoic acid + Acetyl-CoA <=> alpha-Isopropylmalate. alpha-Isopropylmalate + CoA <=> Acetyl-CoA + 3-Methyl-2-oxobutanoic acid + H2O (R01213, EC 2.3.3.13). Catalysed by 2-isopropylmalate synthase: P0M28_02470.
(2) alpha-Isopropylmalate <=> (2R,3S)-3-Isopropylmalate. alpha-Isopropylmalate <=> 2-Isopropylmaleate + H2O (R03968, EC 4.2.1.33). Catalysed by 3-isopropylmalate/(R)-2-methylmalate dehydratase large subunit: leuC (P0M28_02465); 3-isopropylmalate/(R)-2-methylmalate dehydratase small subunit: leuD (P0M28_02455). Then: (2R,3S)-3-Isopropylmalate <=> 2-Isopropylmaleate + H2O (R04001, EC 4.2.1.33). Catalysed by 3-isopropylmalate/(R)-2-methylmalate dehydratase large subunit: leuC; 3-isopropylmalate/(R)-2-methylmalate dehydratase small subunit: leuD.
(3) (2R,3S)-3-Isopropylmalate => 4-Methyl-2-oxopentanoate. (2R,3S)-3-Isopropylmalate + NAD+ <=> (2S)-2-Isopropyl-3-oxosuccinate + NADH + H+ (R04426, EC 1.1.1.85). Catalysed by 3-isopropylmalate dehydrogenase: leuB (P0M28_02450). Then: 4-Methyl-2-oxopentanoate + CO2 <=> (2S)-2-Isopropyl-3-oxosuccinate (R01652). Non-enzymatic.

## Reaction sequence 8
(1) D-Glucose 1-phosphate <=> dTDP-glucose. dTTP + D-Glucose 1-phosphate <=> Diphosphate + dTDP-glucose (R02328, EC 2.7.7.24). Catalysed by glucose-1-phosphate thymidylyltransferase: rfbA (P0M28_17300).
(2) dTDP-glucose <=> dTDP-4-oxo-6-deoxy-D-glucose. dTDP-glucose <=> dTDP-4-oxo-6-deoxy-D-glucose + H2O (R06513, EC 4.2.1.46). Catalysed by dTDP-glucose 4,6-dehydratase: P0M28_06220, rfbB (P0M28_18985).
(3) dTDP-4-oxo-6-deoxy-D-glucose <=> dTDP-4-dehydro-beta-L-rhamnose (R06514, EC 5.1.3.13). Catalysed by dTDP-4-dehydrorhamnose 3,5-epimerase: rfbC (P0M28_09640), rfbC (P0M28_19380).
(4) dTDP-4-dehydro-beta-L-rhamnose <=> dTDP-L-rhamnose. dTDP-L-rhamnose + NADP+ <=> dTDP-4-dehydro-beta-L-rhamnose + NADPH + H+ (R02777, EC 1.1.1.133). Catalysed by dTDP-4-dehydrorhamnose reductase: P0M28_06980.

## Reaction sequence 9
(1) beta-Carotene <=> Echinenone. beta-Carotene + 2 Reduced acceptor + 2 Oxygen <=> Echinenone + 2 Acceptor + 3 H2O (R05345, EC 1.14.99.63). Catalysed by beta-carotene/zeaxanthin 4-ketolase: P0M28_27955.
(2) Echinenone <=> Canthaxanthin. Echinenone + 2 Reduced acceptor + 2 Oxygen <=> Canthaxanthin + 2 Acceptor + 3 H2O (R07563, EC 1.14.99.63). Catalysed by beta-carotene/zeaxanthin 4-ketolase: P0M28_27955.
(3) Canthaxanthin <=> Phoenicoxanthin. Canthaxanthin + 2 Reduced ferredoxin + H+ + Oxygen <=> Phoenicoxanthin + 2 Oxidized ferredoxin + H2O (R07568, EC 1.14.15.24). Catalysed by beta-carotene 3-hydroxylase: P0M28_27985.
(4) Phoenicoxanthin <=> Astaxanthin. Phoenicoxanthin + 2 Reduced ferredoxin + H+ + Oxygen <=> Astaxanthin + 2 Oxidized ferredoxin + H2O (R07572, EC 1.14.15.24). Catalysed by beta-carotene 3-hydroxylase: P0M28_27985.

## Reaction sequence 10
(1) Lycopene <=> gamma-Carotene (R05341, EC 5.5.1.19). Catalysed by lycopene beta-cyclase: P0M28_28145.
(2) gamma-Carotene <=> beta-Carotene (R03824, EC 5.5.1.19). Catalysed by lycopene beta-cyclase: P0M28_28145.
(3) beta-Carotene <=> beta-Cryptoxanthin. beta-Carotene + 2 Reduced ferredoxin + H+ + Oxygen <=> beta-Cryptoxanthin + 2 Oxidized ferredoxin + H2O (R07558, EC 1.14.15.24). Catalysed by beta-carotene 3-hydroxylase: P0M28_27985.
(4) beta-Cryptoxanthin <=> Zeaxanthin. beta-Cryptoxanthin + 2 Reduced ferredoxin + H+ + Oxygen <=> Zeaxanthin + 2 Oxidized ferredoxin + H2O (R07559, EC 1.14.15.24). Catalysed by beta-carotene 3-hydroxylase: P0M28_27985.

## Reaction sequence 11 (genes listed for only part of it)
(1) 5-Phospho-alpha-D-ribose 1-diphosphate <=> 1-(5-Phospho-D-ribosyl)-ATP. 1-(5-Phospho-D-ribosyl)-ATP + Diphosphate <=> ATP + 5-Phospho-alpha-D-ribose 1-diphosphate (R01071, EC 2.4.2.17). Catalysed by ATP phosphoribosyltransferase: hisG (P0M28_29260).
(2) 1-(5-Phospho-D-ribosyl)-ATP <=> Phosphoribosyl-AMP. Reaction R04035. No gene is listed for this step.
(3) Phosphoribosyl-AMP <=> 5-(5-Phospho-D-ribosylaminoformimino)-1-(5-phosphoribosyl)-imidazole-4-carboxamide. Phosphoribosyl-AMP + H2O <=> 5-(5-Phospho-D-ribosylaminoformimino)-1-(5-phosphoribosyl)-imidazole-4-carboxamide (R04037, EC 3.5.4.19). Catalysed by phosphoribosyl-AMP cyclohydrolase: P0M28_04235, P0M28_17760.
(4) 5-(5-Phospho-D-ribosylaminoformimino)-1-(5-phosphoribosyl)-imidazole-4-carboxamide <=> N-(5'-Phospho-D-1'-ribulosylformimino)-5-amino-1-(5''-phospho-D-ribosyl)-4-imidazolecarboxamide (R04640, EC 5.3.1.16). Catalysed by phosphoribosylformimino-5-aminoimidazole carboxamide ribotide isomerase: hisA (P0M28_15840), P0M28_21605.
(5) N-(5'-Phospho-D-1'-ribulosylformimino)-5-amino-1-(5''-phospho-D-ribosyl)-4-imidazolecarboxamide <=> D-erythro-1-(Imidazol-4-yl)glycerol 3-phosphate. N-(5'-Phospho-D-1'-ribulosylformimino)-5-amino-1-(5''-phospho-D-ribosyl)-4-imidazolecarboxamide + L-Glutamine <=> D-erythro-1-(Imidazol-4-yl)glycerol 3-phosphate + 1-(5'-Phosphoribosyl)-5-amino-4-imidazolecarboxamide + L-Glutamate (R04558, EC 4.3.2.10). Catalysed by imidazole glycerol-phosphate synthase subunit HisF: hisF (P0M28_15845); imidazole glycerol-phosphate synthase subunit HisH: hisH (P0M28_15825).
(6) D-erythro-1-(Imidazol-4-yl)glycerol 3-phosphate <=> 3-(Imidazol-4-yl)-2-oxopropyl phosphate. D-erythro-1-(Imidazol-4-yl)glycerol 3-phosphate <=> 3-(Imidazol-4-yl)-2-oxopropyl phosphate + H2O (R03457, EC 4.2.1.19). Catalysed by imidazoleglycerol-phosphate dehydratase / histidinol-phosphatase: hisB (P0M28_29290).
(7) 3-(Imidazol-4-yl)-2-oxopropyl phosphate <=> L-Histidinol phosphate. L-Histidinol phosphate + 2-Oxoglutarate <=> 3-(Imidazol-4-yl)-2-oxopropyl phosphate + L-Glutamate (R03243, EC 2.6.1.9). Catalysed by histidinol-phosphate aminotransferase: P0M28_15515, P0M28_28080, hisC (P0M28_29285).
(8) L-Histidinol phosphate <=> L-Histidinol. L-Histidinol phosphate + H2O <=> L-Histidinol + Orthophosphate (R03013, EC 3.1.3.15). Catalysed by imidazoleglycerol-phosphate dehydratase / histidinol-phosphatase: hisB; histidinol-phosphatase (PHP family): P0M28_21805.
(9) L-Histidinol <=> L-Histidinal. L-Histidinol + NAD+ <=> L-Histidinal + NADH + H+ (R03012, EC 1.1.1.23). Catalysed by histidinol dehydrogenase: hisD (P0M28_29265).
(10) L-Histidinal <=> L-Histidine. L-Histidinal + H2O + NAD+ <=> L-Histidine + NADH + H+ (R01163, EC 1.1.1.23). Catalysed by histidinol dehydrogenase: hisD.

## Reaction sequence 12 (genes listed for only part of it)
(1) GTP <=> 2,5-Diamino-6-(5-phospho-D-ribosylamino)pyrimidin-4(3H)-one. GTP + 4 H2O <=> Formate + 2,5-Diamino-6-(5-phospho-D-ribosylamino)pyrimidin-4(3H)-one + 2 Orthophosphate (R00425, EC 3.5.4.25). Catalysed by GTP cyclohydrolase II: ribA (P0M28_03845); 3,4-dihydroxy 2-butanone 4-phosphate synthase / GTP cyclohydrolase II: ribB (P0M28_29065).
(2) 2,5-Diamino-6-(5-phospho-D-ribosylamino)pyrimidin-4(3H)-one <=> 5-Amino-6-(5'-phosphoribosylamino)uracil. 2,5-Diamino-6-(5-phospho-D-ribosylamino)pyrimidin-4(3H)-one + H2O <=> 5-Amino-6-(5'-phosphoribosylamino)uracil + Ammonia (R03459, EC 3.5.4.26). Catalysed by diaminohydroxyphosphoribosylaminopyrimidine deaminase / 5-amino-6-(5-phosphoribosylamino)uracil reductase: P0M28_03850, P0M28_14230.
(3) 5-Amino-6-(5'-phosphoribosylamino)uracil <=> 5-Amino-6-(5'-phospho-D-ribitylamino)uracil. 5-Amino-6-(5'-phospho-D-ribitylamino)uracil + NADP+ <=> 5-Amino-6-(5'-phosphoribosylamino)uracil + NADPH + H+ (R03458, EC 1.1.1.193). Catalysed by diaminohydroxyphosphoribosylaminopyrimidine deaminase / 5-amino-6-(5-phosphoribosylamino)uracil reductase: P0M28_03850, P0M28_14230.
(4) 5-Amino-6-(5'-phospho-D-ribitylamino)uracil <=> 5-Amino-6-(1-D-ribitylamino)uracil. Reaction R07280. No gene is listed for this step.
(5) New starting compound: D-Ribulose 5-phosphate <=> L-3,4-Dihydroxybutan-2-one 4-phosphate. D-Ribulose 5-phosphate <=> L-3,4-Dihydroxybutan-2-one 4-phosphate + Formate (R07281, EC 4.1.99.12). Catalysed by 3,4-dihydroxy 2-butanone 4-phosphate synthase / GTP cyclohydrolase II: ribB.
(6) 5-Amino-6-(1-D-ribitylamino)uracil + L-3,4-Dihydroxybutan-2-one 4-phosphate <=> 6,7-Dimethyl-8-(D-ribityl)lumazine. 5-Amino-6-(1-D-ribitylamino)uracil + L-3,4-Dihydroxybutan-2-one 4-phosphate <=> 6,7-Dimethyl-8-(D-ribityl)lumazine + 2 H2O + Orthophosphate (R04457, EC 2.5.1.78). Catalysed by 6,7-dimethyl-8-ribityllumazine synthase: ribH (P0M28_24265).
(7) 6,7-Dimethyl-8-(D-ribityl)lumazine <=> Riboflavin. 2 6,7-Dimethyl-8-(D-ribityl)lumazine <=> Riboflavin + 5-Amino-6-(1-D-ribitylamino)uracil (R00066, EC 2.5.1.9). Catalysed by riboflavin synthase: P0M28_05570.
(8) Riboflavin <=> FMN. ATP + Riboflavin <=> ADP + FMN (R00549, EC 2.7.1.26). Catalysed by riboflavin kinase / FMN adenylyltransferase: P0M28_01355.
(9) FMN <=> FAD. ATP + FMN <=> Diphosphate + FAD (R00161, EC 2.7.7.2). Catalysed by riboflavin kinase / FMN adenylyltransferase: P0M28_01355.

## Reaction sequence 13 (genes listed for only part of it)
(1) Chorismate <=> Isochorismate (R01717, EC 5.4.4.2). Catalysed by isochorismate synthase: P0M28_12010.
(2) Isochorismate <=> 2-Succinyl-5-enolpyruvyl-6-hydroxy-3-cyclohexene-1-carboxylate. Isochorismate + 2-Oxoglutarate <=> 2-Succinyl-5-enolpyruvyl-6-hydroxy-3-cyclohexene-1-carboxylate + CO2 (R08165, EC 2.2.1.9). Catalysed by 2-succinyl-5-enolpyruvyl-6-hydroxy-3-cyclohexene-1-carboxylate synthase: menD (P0M28_06875).
(3) 2-Succinyl-5-enolpyruvyl-6-hydroxy-3-cyclohexene-1-carboxylate <=> (1R,6R)-6-Hydroxy-2-succinylcyclohexa-2,4-diene-1-carboxylate. Reaction R08166. No gene is listed for this step.
(4) (1R,6R)-6-Hydroxy-2-succinylcyclohexa-2,4-diene-1-carboxylate <=> 2-Succinylbenzoate. 2-Succinylbenzoate + H2O <=> (1R,6R)-6-Hydroxy-2-succinylcyclohexa-2,4-diene-1-carboxylate (R04031, EC 4.2.1.113). Catalysed by o-succinylbenzoate synthase: P0M28_00620.
(5) 2-Succinylbenzoate <=> 2-Succinylbenzoyl-CoA. ATP + 2-Succinylbenzoate + CoA <=> AMP + Diphosphate + 2-Succinylbenzoyl-CoA (R04030, EC 6.2.1.26). Catalysed by o-succinylbenzoate---CoA ligase: P0M28_15505.
(6) 2-Succinylbenzoyl-CoA <=> 1,4-Dihydroxy-2-naphthoyl-CoA. 2-Succinylbenzoyl-CoA <=> 1,4-Dihydroxy-2-naphthoyl-CoA + H2O (R07263, EC 4.1.3.36). Catalysed by naphthoate synthase: P0M28_22450.
(7) 1,4-Dihydroxy-2-naphthoyl-CoA <=> 1,4-Dihydroxy-2-naphthoate. 1,4-Dihydroxy-2-naphthoyl-CoA + H2O <=> 1,4-Dihydroxy-2-naphthoate + CoA (R07262, EC 3.1.2.28). Catalysed by 1,4-dihydroxy-2-naphthoyl-CoA hydrolase: P0M28_12015.
(8) 1,4-Dihydroxy-2-naphthoate + all-trans-Polyprenyl diphosphate <=> Demethylmenaquinol. all-trans-Polyprenyl diphosphate + 1,4-Dihydroxy-2-naphthoate <=> Demethylmenaquinol + Diphosphate + CO2 (R10757, EC 2.5.1.74). Catalysed by 1,4-dihydroxy-2-naphthoate polyprenyltransferase: P0M28_21550.
(9) Demethylmenaquinol <=> Menaquinol. Demethylmenaquinol + S-Adenosyl-L-methionine <=> Menaquinol + S-Adenosyl-L-homocysteine (R09736, EC 2.1.1.163). Catalysed by demethylmenaquinone methyltransferase / 2-methoxy-6-polyprenyl-1,4-benzoquinol methylase: ubiE (P0M28_05730).

## Reaction sequence 14 (genes listed for only part of it)
(1) D-Glyceraldehyde 3-phosphate + Pyruvate <=> 1-Deoxy-D-xylulose 5-phosphate. Pyruvate + D-Glyceraldehyde 3-phosphate <=> 1-Deoxy-D-xylulose 5-phosphate + CO2 (R05636, EC 2.2.1.7). Catalysed by 1-deoxy-D-xylulose-5-phosphate synthase: dxs (P0M28_13010).
(2) 1-Deoxy-D-xylulose 5-phosphate <=> 2-C-Methyl-D-erythritol 4-phosphate. 2-C-Methyl-D-erythritol 4-phosphate + NADP+ <=> 1-Deoxy-D-xylulose 5-phosphate + NADPH + H+ (R05688, EC 1.1.1.267). Catalysed by 1-deoxy-D-xylulose-5-phosphate reductoisomerase: P0M28_26220.
(3) 2-C-Methyl-D-erythritol 4-phosphate <=> 4-(Cytidine 5'-diphospho)-2-C-methyl-D-erythritol. 2-C-Methyl-D-erythritol 4-phosphate + CTP <=> 4-(Cytidine 5'-diphospho)-2-C-methyl-D-erythritol + Diphosphate (R05633, EC 2.7.7.60). Catalysed by 2-C-methyl-D-erythritol 4-phosphate cytidylyltransferase: P0M28_27755.
(4) 4-(Cytidine 5'-diphospho)-2-C-methyl-D-erythritol <=> 2-Phospho-4-(cytidine 5'-diphospho)-2-C-methyl-D-erythritol. 4-(Cytidine 5'-diphospho)-2-C-methyl-D-erythritol + ATP <=> 2-Phospho-4-(cytidine 5'-diphospho)-2-C-methyl-D-erythritol + ADP (R05634, EC 2.7.1.148). Catalysed by 4-diphosphocytidyl-2-C-methyl-D-erythritol kinase: ispE (P0M28_09185).
(5) 2-Phospho-4-(cytidine 5'-diphospho)-2-C-methyl-D-erythritol <=> 2-C-Methyl-D-erythritol 2,4-cyclodiphosphate. 2-Phospho-4-(cytidine 5'-diphospho)-2-C-methyl-D-erythritol <=> 2-C-Methyl-D-erythritol 2,4-cyclodiphosphate + CMP (R05637, EC 4.6.1.12). Catalysed by 2-C-methyl-D-erythritol 2,4-cyclodiphosphate synthase: ispF (P0M28_09145).
(6) 2-C-Methyl-D-erythritol 2,4-cyclodiphosphate <=> 1-Hydroxy-2-methyl-2-butenyl 4-diphosphate. 2-C-Methyl-D-erythritol 2,4-cyclodiphosphate + 2 Reduced ferredoxin <=> 1-Hydroxy-2-methyl-2-butenyl 4-diphosphate + H2O + 2 Oxidized ferredoxin (R08689, EC 1.17.7.1). Catalysed by (E)-4-hydroxy-3-methylbut-2-enyl-diphosphate synthase: ispG (P0M28_20355). Alternatively: 1-Hydroxy-2-methyl-2-butenyl 4-diphosphate + H2O + Oxidized flavodoxin <=> 2-C-Methyl-D-erythritol 2,4-cyclodiphosphate + Reduced flavodoxin (R10859, EC 1.17.7.3). Catalysed by (E)-4-hydroxy-3-methylbut-2-enyl-diphosphate synthase: ispG.
(7) 1-Hydroxy-2-methyl-2-butenyl 4-diphosphate <=> Isopentenyl diphosphate. 1-Hydroxy-2-methyl-2-butenyl 4-diphosphate + 2 Reduced ferredoxin + 2 H+ <=> Isopentenyl diphosphate + 2 Oxidized ferredoxin + H2O (R05884, EC 1.17.7.4). Catalysed by 4-hydroxy-3-methylbut-2-en-1-yl diphosphate reductase: P0M28_25915, P0M28_27960.
(8) Isopentenyl diphosphate <=> Dimethylallyl diphosphate. Reaction R01123. No gene is listed for this step.

## Reaction sequence 15 (genes listed for only part of it)
(1) L-Glutamyl-tRNA(Glu) <=> (S)-4-Amino-5-oxopentanoate. Reaction R04109 (hemA), as in step 2 of reaction sequence 2.
(2) (S)-4-Amino-5-oxopentanoate <=> 5-Aminolevulinate. Reaction R02272 (hemL), as in step 3 of reaction sequence 2.
(3) 5-Aminolevulinate <=> Porphobilinogen. Reaction R00036 (hemB), as in step 4 of reaction sequence 2.
(4) Porphobilinogen <=> Hydroxymethylbilane. Reaction R00084 (hemC), as in step 5 of reaction sequence 2.
(5) Hydroxymethylbilane <=> Uroporphyrinogen III. Reaction R03165 (P0M28_22515), as in step 6 of reaction sequence 2.
(6) Uroporphyrinogen III <=> Precorrin 2. 2 S-Adenosyl-L-methionine + Uroporphyrinogen III <=> 2 S-Adenosyl-L-homocysteine + Precorrin 2 (R03194, EC 2.1.1.107). Catalysed by uroporphyrin-III C-methyltransferase: cobA (P0M28_05140), cobA (P0M28_09750).
(7) Precorrin 2 <=> Sirohydrochlorin. Precorrin 2 + NAD+ <=> Sirohydrochlorin + NADH + H+ (R03947, EC 1.3.1.76). Catalysed by precorrin-2 dehydrogenase: P0M28_22595.
(8) Sirohydrochlorin <=> Siroheme. Reaction R02864. No gene is listed for this step.

## Reaction sequence 16
(1) Phosphoenolpyruvate + D-Erythrose 4-phosphate <=> 2-Dehydro-3-deoxy-D-arabino-heptonate 7-phosphate. Phosphoenolpyruvate + D-Erythrose 4-phosphate + H2O <=> 2-Dehydro-3-deoxy-D-arabino-heptonate 7-phosphate + Orthophosphate (R01826, EC 2.5.1.54). Catalysed by 3-deoxy-7-phosphoheptulonate synthase: aroF (P0M28_07150).

The pathway described above: Biosynthesis of secondary metabolites - Tunicatimonas pelagia
KEGG pathway tpel01110
Class: Pathway map
